A KEGG organism pathway
Organism: rtea
The steps and any description are KEGG's general ones. This genome's genes are matched to them by orthology.

[Reactions]
  1,3,4,6-Tetrachloro-1,4-cyclohexadiene => 2,4,5-Trichloro-2,5-cyclohexadiene-1-ol. 1,3,4,6-Tetrachloro-1,4-cyclohexadiene + H2O <=> 2,4,5-Trichloro-2,5-cyclohexadiene-1-ol + Hydrochloric acid (R05369, EC 3.8.1.5). Catalysed by haloalkane dehalogenase: tadA (HK414_14630).
  2,4,5-Trichloro-2,5-cyclohexadiene-1-ol => 2,5-Dichloro-2,5-cyclohexadiene-1,4-diol. 2,4,5-Trichloro-2,5-cyclohexadiene-1-ol + H2O <=> 2,5-Dichloro-2,5-cyclohexadiene-1,4-diol + Hydrochloric acid (R05370, EC 3.8.1.5). Catalysed by haloalkane dehalogenase: tadA.
  2,5-Dichloro-carboxymethylenebut-2-en-4-olide => 2,5-Dichloro-4-oxohex-2-enedioate. 2,5-Dichloro-carboxymethylenebut-2-en-4-olide + H2O <=> 2,5-Dichloro-4-oxohex-2-enedioate (R06835, EC 3.1.1.45). Catalysed by carboxymethylenebutenolidase: HK414_25735.
  cis-2-Chloro-4-carboxymethylenebut-2-en-1,4-olide => 2-Chloromaleylacetate. cis-2-Chloro-4-carboxymethylenebut-2-en-1,4-olide + H2O <=> 2-Chloromaleylacetate (R05511, EC 3.1.1.45). Catalysed by carboxymethylenebutenolidase: HK414_25735.
  trans-4-Carboxymethylenebut-2-en-4-olide => 2-Maleylacetate. trans-4-Carboxymethylenebut-2-en-4-olide + H2O <=> 2-Maleylacetate (R06838, EC 3.1.1.45). Catalysed by carboxymethylenebutenolidase: HK414_25735.
  2,4-Dichlorophenoxyacetate => 2,4-Dichlorophenol. 2,4-Dichlorophenoxyacetate + 2-Oxoglutarate + Oxygen <=> 2,4-Dichlorophenol + Glyoxylate + Succinate + CO2 (R05419, EC 1.14.11.-). Catalysed by 2,4-dichlorophenoxyacetate dioxygenase: HK414_17630.
  4-Chlorophenoxyacetate => 4-Chlorophenol. 4-Chlorophenoxyacetate + 2-Oxoglutarate + Oxygen <=> 4-Chlorophenol + Glyoxylate + Succinate + CO2 (R05493, EC 1.14.11.-). Catalysed by 2,4-dichlorophenoxyacetate dioxygenase: HK414_17630.
  cis-4-Carboxymethylenebut-2-en-4-olide => 2-Maleylacetate. cis-4-Carboxymethylenebut-2-en-4-olide + H2O <=> 2-Maleylacetate (R03893, EC 3.1.1.45). Catalysed by carboxymethylenebutenolidase: HK414_25735.
  Protoanemonin => cis-Acetylacrylate. Protoanemonin + H2O <=> cis-Acetylacrylate (R05510, EC 3.1.1.45). Catalysed by carboxymethylenebutenolidase: HK414_25735.
  beta-1,2,3,4,5,6-Hexachlorocyclohexane => beta-2,3,4,5,6-Pentachlorocyclohexanol. beta-1,2,3,4,5,6-Hexachlorocyclohexane + H2O <=> beta-2,3,4,5,6-Pentachlorocyclohexanol + Hydrochloric acid (R07669, EC 3.8.1.5). Catalysed by haloalkane dehalogenase: tadA.
  beta-2,3,4,5,6-Pentachlorocyclohexanol => beta-2,3,5,6-Tetrachloro-1,4-cyclohexanediol. beta-2,3,4,5,6-Pentachlorocyclohexanol + H2O <=> beta-2,3,5,6-Tetrachloro-1,4-cyclohexanediol + Hydrochloric acid (R07670, EC 3.8.1.5). Catalysed by haloalkane dehalogenase: tadA.
  2,3,5-Trichlorodienelactone => 2,3,5-Trichloromaleylacetate. 2,3,5-Trichlorodienelactone + H2O <=> 2,3,5-Trichloromaleylacetate (R09136, EC 3.1.1.45). Catalysed by carboxymethylenebutenolidase: HK414_25735.

Name of this pathway: Chlorocyclohexane and chlorobenzene degradation - rtea
KEGG pathway rtea00361
Class: Metabolism > Xenobiotics biodegradation and metabolism
